Pathway: Pinene, camphor and geraniol degradation - Janthinobacterium sp. LM6
KEGG pathway jal00907
Organism: Janthinobacterium sp. LM6 (Prokaryotes > Bacteria > Betaproteobacteria > Janthinobacterium)
Genes are placed on KEGG's reference pathway by orthology. The organism may not use every step.
Class: Metabolism > Metabolism of terpenoids and polyketides

[Reactions]
3-Hydroxy-3-(4-methylpent-3-en-1-yl)glutaryl-CoA => 7-Methyl-3-oxo-6-octenoyl-CoA. 3-Hydroxy-3-(4-methylpent-3-en-1-yl)glutaryl-CoA <=> 7-Methyl-3-oxo-6-octenoyl-CoA + Acetate (R08090, EC 4.1.3.4). Catalysed by hydroxymethylglutaryl-CoA lyase: BZG29_00975.
7-Methyl-3-oxo-6-octenoyl-CoA => 5-Methylhex-4-enoyl-CoA. 7-Methyl-3-oxo-6-octenoyl-CoA + CoA <=> 5-Methylhex-4-enoyl-CoA + Acetyl-CoA (R08091, EC 2.3.1.16). Catalysed by acetyl-CoA acyltransferase: BZG29_03790.
5-Methyl-3-oxo-4-hexenoyl-CoA => 3-Methylcrotonyl-CoA. 5-Methyl-3-oxo-4-hexenoyl-CoA + CoA <=> 3-Methylcrotonyl-CoA + Acetyl-CoA (R08095, EC 2.3.1.16). Catalysed by acetyl-CoA acyltransferase: BZG29_03790.
